Path2Models BMID000000141295: Ascorbate and aldarate metabolism
Organism: Clostridium phytofermentans (strain ATCC 700394 / DSM 18823 / ISDg)
9 reactions and 8 genes.
The model assigns no subsystems; reactions are grouped by the KEGG pathway of their KEGG reaction, so a group may be only a fragment of its pathway. Arrows are two-way because the pipeline did not curate directions.

1. L-ribulose-5-phosphate 4-epimerase (MNXR4588_i), EC 5.1.3.4
   D-xylulose 5-phosphate(2-) <-> L-ribulose 5-phosphate(2-)  (intracellular)
   Genes: Cphy_3928 or MetaCyc_GHCL_4004_MONOMER

2. L-ribulose-5-phosphate 3-epimerase (MNXR5347_i), EC 5.-.-.-, 5.1.3.1, 5.1.3.22
   L-xylulose 5-phosphate(2-) <-> L-ribulose 5-phosphate(2-)  (intracellular)

3. 3-Dehydro-L-gulonate:NADP+ 2-oxidoreductase (MNXR5409_i), EC 1.1.1.130
   H(+) + NADPH + 2,3-diketogulonate <-> NADP(+) + 3-dehydro-L-gulonate  (intracellular)
   Genes: Cphy_1597

4. 3-Dehydro-L-gulonate:NAD+ 2-oxidoreductase (MNXR1722_i), EC 1.1.1.130
   H(+) + NADH(2-) + 2,3-diketogulonate <-> 3-dehydro-L-gulonate + NAD(+)  (intracellular)
   Genes: Cphy_1597 or MetaCyc_GHCL_1639_MONOMER

5. ATP:3-dehydro-L-gulonate 6-phosphotransferase (MNXR165_i), EC 2.7.1.53
   H(+) + 3-dehydro-L-gulonate 6-phosphate + ADP <-> ATP + 3-dehydro-L-gulonate  (intracellular)
   Genes: MetaCyc_GHCL_3488_MONOMER

6. UDP-glucose:NAD+ 6-oxidoreductase (MNXR24865_i), EC 1.1.1.22
   H2O + UDP-D-glucose(2-) + 2 NAD(+) <-> 3 H(+) + 2 NADH(2-) + UDP-alpha-D-glucuronate(3-)  (intracellular)
   Genes: Cphy_1210 or MetaCyc_GHCL_1251_MONOMER

7. D-Glucuronolactone:NAD+ oxidoreductase (MNXR31570_i), EC 1.2.1.3
   3 H(+) + NADH(2-) + D-glucarate <-> D-glucurono-6,3-lactone + 2 H2O + NAD(+)  (intracellular)
   Genes: Cphy_3041

8. 2,5-dioxopentanoate:NADP+ 5-oxidoreductase (MNXR5727_i), EC 1.2.1.-, 1.2.1.26, 1.2.1.3
   H2O + NADP(+) + 2,5-dioxopentanoate <-> 2 H(+) + 2-oxoglutarate + NADPH  (intracellular)
   Genes: Cphy_3041

9. 3-dehydro-L-gulonate-6-phosphate carboxy-lyase (MNXR3177_i), EC 4.1.1.85
   H(+) + 3-dehydro-L-gulonate 6-phosphate <-> L-xylulose 5-phosphate(2-) + CO(2)  (intracellular)